Cardiolipin Biosynthesis CL(16:0/16:0/22:6(4Z,7Z,10Z,13Z,16Z,19Z)/20:4(5Z,8Z,11Z,14Z)) (SMP0068500, PW069513)

Organism: Mus musculus
Category: Metabolic

Steps
1. NADH + Dihydroxyacetone phosphate + Hydrogen Ion => NAD + Glycerol 3-phosphate; catalyst: Glycerol-3-phosphate dehydrogenase [NAD(+)], cytoplasmic (Gpd1)
2. Palmityl-CoA + Glycerol 3-phosphate => Coenzyme A + LPA(16:0/0:0); catalyst: Glycerol-3-phosphate acyltransferase 1, mitochondrial (Gpam)
3. Palmityl-CoA + LPA(16:0/0:0) => Coenzyme A + PA(16:0/16:0); catalyst: 1-acyl-sn-glycerol-3-phosphate acyltransferase epsilon (Agpat5)
4. Transport: PA(16:0/16:0) [Mitochondrial Outer Membrane] => PA(16:0/16:0) [Mitochondrial Inner Membrane]
5. Cytidine triphosphate + PA(16:0/16:0) => Pyrophosphate + CDP-DG(16:0/16:0); catalyst: Phosphatidate cytidylyltransferase 2 (Cds2); EC 2.7.7.41
6. Glycerol 3-phosphate + CDP-DG(16:0/16:0) => Cytidine monophosphate + PGP(16:0/16:0); catalyst: CDP-diacylglycerol--glycerol-3-phosphate 3-phosphatidyltransferase, mitochondrial (Pgs1); EC 2.7.8.5
7. Water + PGP(16:0/16:0) => PG(16:0/16:0) + Phosphate; catalyst: Phosphatidylglycerophosphatase and protein-tyrosine phosphatase 1 (Ptpmt1)
8. PG(16:0/16:0) + CDP-DG(22:6(4Z,7Z,10Z,13Z,16Z,19Z)/20:4(5Z,8Z,11Z,14Z)) => Cytidine monophosphate + CL(16:0/16:0/22:6(4Z,7Z,10Z,13Z,16Z,19Z)/20:4(5Z,8Z,11Z,14Z)); catalyst: Cardiolipin synthase (CMP-forming) (Crls1)

Linked pathways
Glycolysis via Dihydroxyacetone phosphate

Proteins
Glycerol-3-phosphate acyltransferase 1, mitochondrial (Gpam, Q61586); Phosphatidylglycerophosphatase and protein-tyrosine phosphatase 1 (Ptpmt1, Q66GT5); CDP-diacylglycerol--glycerol-3-phosphate 3-phosphatidyltransferase, mitochondrial (Pgs1, Q8BHF7); Phosphatidate cytidylyltransferase 2 (Cds2, Q99L43); 1-acyl-sn-glycerol-3-phosphate acyltransferase epsilon (Agpat5, Q9D1E8); Cardiolipin synthase (CMP-forming) (Crls1, Q80ZM8); Glycerol-3-phosphate dehydrogenase [NAD(+)], cytoplasmic (Gpd1, P13707)

Metabolites
CDP-DG(16:0/16:0); CDP-DG(22:6(4Z,7Z,10Z,13Z,16Z,19Z)/20:4(5Z,8Z,11Z,14Z)); CL(16:0/16:0/22:6(4Z,7Z,10Z,13Z,16Z,19Z)/20:4(5Z,8Z,11Z,14Z)); Coenzyme A; Cytidine monophosphate; Cytidine triphosphate; Dihydroxyacetone phosphate; Glycerol 3-phosphate; Hydrogen Ion; LPA(16:0/0:0); NAD; NADH; PA(16:0/16:0); PG(16:0/16:0); PGP(16:0/16:0); Palmityl-CoA; Phosphate; Pyrophosphate; Water

Summary
Cardiolipin (CL) is an important component of the inner mitochondrial membrane where it constitutes about 20% of the total lipid composition. It is essential for the optimal function of numerous enzymes that are involved in mitochondrial energy metabolism (Wikipedia). Cardiolipin biosynthesis occurs mainly in the mitochondria, but there also exists an alternative synthesis route for CDP-diacylglycerol that takes place in the endoplasmic reticulum. This second route may supplement this pathway. All membrane-localized enzymes are coloured dark green in the image. First, dihydroxyacetone phosphate (or glycerone phosphate) from glycolysis is used by the cytosolic enzyme glycerol-3-phosphate dehydrogenase [NAD(+)] to synthesize sn-glycerol 3-phosphate. Second, the mitochondrial outer membrane enzyme glycerol-3-phosphate acyltransferase esterifies an acyl-group to the sn-1 position of sn-glycerol 3-phosphate to form 1-acyl-sn-glycerol 3-phosphate (lysophosphatidic acid or LPA). Third, the enzyme 1-acyl-sn-glycerol-3-phosphate acyltransferase converts LPA into phosphatidic acid (PA or 1,2-diacyl-sn-glycerol 3-phosphate) by esterifying an acyl-group to the sn-2 position of the glycerol backbone. PA is then transferred to the inner mitochondrial membrane to continue cardiolipin synthesis. Fourth, magnesium-dependent phosphatidate cytidylyltransferase catalyzes the conversion of PA into CDP-diacylglycerol. Fifth, CDP-diacylglycerol--glycerol-3-phosphate 3-phosphatidyltransferase synthesizes phosphatidylglycerophosphate (PGP). Sixth, phosphatidylglycerophosphatase and protein-tyrosine phosphatase dephosphorylates PGP to form phosphatidylglycerol (PG). Last, cardiolipin synthase catalyzes the synthesis of cardiolipin by transferring a phosphatidyl group from a second CDP-diacylglycerol to PG. It requires a divalent metal cation cofactor.